One subsystem of . (ModelSEED/MicrobiomeNotebooks), a genome-scale metabolic model of Amedibacillus dolichus DSM 3991: 13 reactions and 3 genes.
The model file names no subsystems; reactions are grouped by the subsystem or pathway that their identifiers have in BiGG, VMH, KEGG or MetaCyc, so a group may be only a fragment of its pathway.

1. ATP:D-fructose-6-phosphate 1-phosphotransferase, EC 2.7.1.11
   ATP + D-fructose-6-phosphate -> ADP + H+ + D-fructose-1,6-bisphosphate  (cytosol)
   Genes: OAGBLH_09255

2. D-fructose-1,6-bisphosphate D-glyceraldehyde-3-phosphate-lyase (glycerone-phosphate-forming), EC 4.1.2.13
   D-fructose-1,6-bisphosphate <-> Glycerone-phosphate + Glyceraldehyde3-phosphate  (cytosol)
   Genes: OAGBLH_06255 or OAGBLH_06600

3. (R)-(homo)3citrate dehydratase, EC 4.2.1.114
   (R)-(homo)3citrate -> H2O + cis-(homo)3aconitate  (cytosol)

4. cis-(homo)3aconitate hydrolase, EC 4.2.1.114
   cis-(homo)3aconitate + H2O -> (-)threo-iso(homo)3citrate  (cytosol)

5. rxn11858, EC 4.1.3.-
   H2O + Acetyl-CoA + 2-Oxoadipate -> (R)-(homo)2citrate + CoA + H+  (cytosol)

6. (R)-(homo)2citrate dehydratase, EC 4.2.1.114
   (R)-(homo)2citrate -> H2O + cis-(homo)2aconitate  (cytosol)

7. cis-(homo)2aconitate hydrolase, EC 4.2.1.114
   cis-(homo)2aconitate + H2O -> (-)threo-iso(homo)2citrate  (cytosol)

8. 7-mercaptoheptanoylthreonine synthase
   ATP + L-Threonine + 7-mercaptoheptanoic acid -> ADP + Phosphate + H+ + 7-mercaptoheptanoylthreonine  (cytosol)

9. coenzyme b synthatse, EC 2.7.1.-
   7-mercaptoheptanoylthreonine + ATP -> ADP + HTP  (cytosol)

10. (2S)-lactyl-2-diphospho-5'-guanosine:7,8-didemethyl-8-hydroxy-5-deazariboflavin lactylphosphotransferase, EC 2.7.8.28
   7,8-didemethyl-8-hydroxy-5-deazariboflavin + lactyl-(2)-diphospho-(5')-guanosine -> H+ + GMP + 10-[(2S,3S,4R)-5-{[(1S)-1-carboxylatoethyl phosphonato]oxy}-2,3,4-trihydroxypentyl]-8-hydroxy- 2,4-dioxo-2H,3H,4H,10H-pyrimido[4,5-b]quinolin-3-ide  (cytosol)

11. L-glutamate:coenzyme F420-0 ligase (GDP-forming), EC 6.3.2.31
   10-[(2S,3S,4R)-5-{[(1S)-1-carboxylatoethyl phosphonato]oxy}-2,3,4-trihydroxypentyl]-8-hydroxy- 2,4-dioxo-2H,3H,4H,10H-pyrimido[4,5-b]quinolin-3-ide + L-Glutamate + GTP -> Coenzyme F420-1 + Phosphate + GDP + H+  (cytosol)

12. L-glutamate:coenzyme F420-1 ligase (GDP-forming), EC 6.3.2.34
   L-Glutamate + GTP + Coenzyme F420-1 -> Phosphate + GDP + H+ + Coenzyme F420  (cytosol)

13. L-glutamate:coenzyme gamma-F420-2 (ADP-forming), EC 6.3.2.32
   Coenzyme F420 + ATP + L-Glutamate -> ADP + Phosphate + H+ + 5-O-({[(2S)-1-{[(1S)-1-carboxylato-4-{[(1S)-1-carboxylato-4-{[(1S)-1,3-dicarboxylatopropyl]amino}-4-oxobutyl]amino}-4-oxobutyl]amino}-1-oxopropan-2-yl]oxy}phosphinato)-1-deoxy-1-(8-hydroxy-2,4-dioxo-2H-pyrimido[4,5-b]quinolin-3-id-10(4H)-yl)-D-ribitol  (cytosol)

Genes: OAGBLH_09255, OAGBLH_06255, OAGBLH_06600

Subsystem: Methane metabolism